A KEGG organism pathway
Organism: Helicobacter pylori Rif2 (Prokaryotes > Bacteria > Campylobacterota > Helicobacter)
Derived from the reference map by orthology, which does not show that the pathway is active here.
Only part of this genome's gene assignments is listed here.

[Reaction sequence 1 (genes listed for only part of it)]
1. 3-Phospho-D-glycerate => 3-Phosphonooxypyruvate. 3-Phospho-D-glycerate + NAD+ <=> 3-Phosphonooxypyruvate + NADH + H+ (R01513, EC 1.1.1.95). Catalysed by D-3-phosphoglycerate dehydrogenase / 2-oxoglutarate reductase: C730_02015.
2. 3-Phosphonooxypyruvate => O-Phospho-L-serine. Reaction R04173.
3. O-Phospho-L-serine => L-Serine. O-Phospho-L-serine + H2O <=> L-Serine + Orthophosphate (R00582, EC 3.1.3.3). Catalysed by phosphoserine phosphatase: C730_03375.

[Reaction sequence 2 (genes listed for only part of it)]
1. Formaldehyde => Glycerone. Reaction R01440.
2. Glycerone => Glycerone phosphate. Reaction R01011.
3. Glycerone phosphate <=> D-Fructose 1,6-bisphosphate. D-Fructose 1,6-bisphosphate <=> Glycerone phosphate + D-Glyceraldehyde 3-phosphate (R01068, EC 4.1.2.13). Catalysed by fructose-bisphosphate aldolase, class II: C730_00875.
4. D-Fructose 1,6-bisphosphate => D-Fructose 6-phosphate. D-Fructose 1,6-bisphosphate + H2O <=> D-Fructose 6-phosphate + Orthophosphate (R00762, EC 3.1.3.11). Catalysed by fructose-1,6-bisphosphatase I: C730_07160.

[Further reactions]
Glycine => L-Serine. 5,10-Methylenetetrahydrofolate + Glycine + H2O <=> Tetrahydrofolate + L-Serine (R00945, EC 2.1.2.1). Catalysed by glycine hydroxymethyltransferase: C730_00910.
2-Phospho-D-glycerate <=> Phosphoenolpyruvate. 2-Phospho-D-glycerate <=> Phosphoenolpyruvate + H2O (R00658, EC 4.2.1.11). Catalysed by enolase 1/2/3: eno (C730_00770).
Acetate <=> Acetyl phosphate. ATP + Acetate <=> ADP + Acetyl phosphate (R00315, EC 2.7.2.1). Catalysed by acetate kinase: C730_04645.
Acetate <=> Acetyl-CoA. ATP + Acetate + CoA <=> AMP + Diphosphate + Acetyl-CoA (R00235, EC 6.2.1.1). Catalysed by acetyl-CoA synthetase: C730_05405.
L-Serine => 5,10-Methylenetetrahydromethanopterin. L-Serine + 5,6,7,8-Tetrahydromethanopterin <=> 5,10-Methylenetetrahydromethanopterin + Glycine + H2O (R09099, EC 2.1.2.1). Catalysed by glycine hydroxymethyltransferase: C730_00910.
2-Phospho-D-glycerate <=> 3-Phospho-D-glycerate (R01518, EC 5.4.2.12). Catalysed by 2,3-bisphosphoglycerate-independent phosphoglycerate mutase: C730_05010.
Acetyl-CoA => Pyruvate. 2 Reduced ferredoxin + Acetyl-CoA + CO2 + 2 H+ <=> 2 Oxidized ferredoxin + Pyruvate + CoA (R01196, EC 1.2.7.1). Catalysed by pyruvate ferredoxin oxidoreductase alpha subunit: porA (C730_05725); pyruvate ferredoxin oxidoreductase beta subunit: C730_05730; pyruvate ferredoxin oxidoreductase delta subunit: porD (C730_05720); pyruvate ferredoxin oxidoreductase gamma subunit: C730_05715.
Pyruvate => Phosphoenolpyruvate. ATP + Pyruvate + H2O <=> AMP + Phosphoenolpyruvate + Orthophosphate (R00199, EC 2.7.9.2). Catalysed by pyruvate, water dikinase: C730_00595.
Trimethylamine N-oxide => Trimethylamine. Trimethylamine + 2 Ferricytochrome c + H2O <=> Trimethylamine N-oxide + 2 Ferrocytochrome c + 2 H+ (R02560, EC 1.7.2.3). Catalysed by trimethylamine-N-oxide reductase (cytochrome c): C730_02070.

Name of this pathway: Methane metabolism - Helicobacter pylori Rif2
KEGG pathway hei00680
Class: Metabolism > Energy metabolism
